One subsystem of 702439.159 (emmamglass/Bacterial_Pathogens_GENRE_Database), a genome-scale metabolic model of Prevotella nigrescens F0103: 10 reactions and 8 genes.
The model file names no subsystems; reactions are grouped by the subsystem or pathway that their identifiers have in BiGG, VMH, KEGG or MetaCyc, so a group may be only a fragment of its pathway.
Gene identifiers with a prefix, such as sdz:Asd1617_00381, appear to be sequence matches in KEGG and can belong to other species.

1. (R)-Pantoate:NADP+ 2-oxidoreductase, EC 1.1.1.169
   NADP + Pantoate <-> 2-Dehydropantoate + NADPH + H+  (cytosol)
   Genes: sdz:Asd1617_00381

2. 3-CH3-2-OXOBUTANOATE-OH-CH3-XFER-RXN, EC 2.1.2.11
   H2O + 3-Methyl-2-oxobutanoate + 5-10-Methylenetetrahydrofolate <-> Tetrahydrofolate + 2-Dehydropantoate  (cytosol)
   Genes: pit:PIN17_0300

3. ATP:pantothenate 4'-phosphotransferase, EC 2.7.1.33, 2.7.1.34
   Pantetheine + ATP <-> Phosphopantetheine + ADP + H+  (cytosol)
   Genes: pit:PIN17_A1404

4. Pantetheine-Phosphate Adenylyltransferase, EC 2.7.7.3
   Phosphopantetheine + ATP -> Dephospho-CoA + PPi  (cytosol)
   Genes: pit:PIN17_A0516

5. Dephospho-Coa Kinase, EC 2.7.1.24
   ATP + Dephospho-CoA -> ADP + CoA + H+  (cytosol)
   Genes: pit:PIN17_A1131 or pdt:Prede_1602

6. ATP:pantothenate 4'-phosphotransferase, EC 2.7.1.33
   ATP + PAN <-> ADP + H+ + 4-phosphopantothenate  (cytosol)
   Genes: pit:PIN17_A1404

7. (R)-4'-Phosphopantothenate:L-Cysteine Ligase, EC 6.3.2.5
   4-phosphopantothenate + CTP + L-Cysteine -> PPi + CMP + 2 H+ + (R)-4'-Phosphopantothenoyl-L-cysteine  (cytosol)
   Genes: pit:PIN17_0441

8. N-[(R)-4'-Phosphopantothenoyl]-L-cysteine carboxy-lyase, EC 4.1.1.36
   (R)-4'-Phosphopantothenoyl-L-cysteine + H+ -> CO2 + Phosphopantetheine  (cytosol)
   Genes: pit:PIN17_0441

9. ATP:pantothenate 4'-phosphotransferase, EC 2.7.1.33
   N-Pantothenoylcysteine + ATP <-> ADP + H+ + (R)-4'-Phosphopantothenoyl-L-cysteine  (cytosol)
   Genes: pit:PIN17_A1404

10. CoA:apo-[acyl-carrier-protein] pantetheinephosphotransferase, EC 2.7.8.-, 2.7.8.7
   apo-ACP + CoA <-> Adenosine 3-5-bisphosphate + ACP  (cytosol)
   Genes: pit:PIN17_A1598

Genes: sdz:Asd1617_00381, pit:PIN17_0300, pit:PIN17_A0516, pit:PIN17_0441, pit:PIN17_A1131, pdt:Prede_1602, pit:PIN17_A1404, pit:PIN17_A1598

Subsystem: Pantothenate and CoA biosynthesis